blankName (saracardoso/Metabolic_Models): Beta-alanine metabolism
Organism: Homo sapiens
13 reactions and 19 genes.

1. MAR04078, EC 1.5.3.17
   H2O + O2 + spermine -> 3-amino-propanal + H2O2 + spermidine  (cytosol)
   Genes: SMOX

2. MAR04079, EC 1.2.1.3
   3-amino-propanal + H2O + NADP+ -> beta-alanine + 2 H+ + NADPH  (cytosol)
   Genes: ALDH3A2 or ALDH2 or ALDH1B1 or ALDH9A1 or ALDH7A1

3. MAR04425, EC 6.3.2.11
   ATP + beta-alanine + histidine -> AMP + carnosine + H+ + PPi  (cytosol)
   Genes: CARNS1
   Evidence: PMID 448355, 487087

4. MAR04427, EC 3.4.13.3, 3.4.13.20
   carnosine + H2O -> beta-alanine + histidine  (cytosol)
   Genes: CNDP2 or CNDP1
   Evidence: PMID 2334521, 4026801 Closed in the default model.

5. MAR07993, EC 1.2.1.3
   3-amino-propanal + H2O + NAD+ -> beta-alanine + 2 H+ + NADH  (cytosol)
   Genes: ALDH3A2 or ALDH2 or ALDH1B1 or ALDH9A1 or ALDH7A1 Closed in the default model.

6. MAR07991
   H2O + O2 + spermidine -> 1,3-diaminopropane + 4-aminobutanal + H2O2  (cytosol)

7. MAR07992, EC 1.4.3.6, 1.4.3.21, 1.4.3.22
   1,3-diaminopropane + H2O + O2 -> 3-amino-propanal + H+ + H2O2 + NH3  (cytosol)
   Genes: AOC1 or AOC3 or AOC2 Closed in the default model.

8. 1, 3-Diaminopropane:Oxygen Oxidoreductase (Deaminating) (MAR00039), EC 1.4.3.6
   1,3-diaminopropane + H2O + O2 -> 3-amino-propanal + H2O2 + NH4+  (cytosol)
   Genes: AOC1 or AOC3 or AOC2
   Evidence: PMID 15035803, 8920635, 9653080 Closed in the default model.

9. MAR04689
   4-aminobutanal + H2O + NAD+ -> 4-aminobutyrate + 2 H+ + NADH  (cytosol)
   Genes: ALDH9A1

10. MAR04174, EC 4.1.1.11, 4.1.1.15
   aspartate + H+ -> beta-alanine + CO2  (cytosol)
   Genes: GAD1 or GAD2
   Evidence: PMID 10411630, 12887686, 1516767, 2878977, 6387051, 6707648 Closed in the default model.

11. MAR04330, EC 2.6.1.55, 2.6.1.19
   3-oxopropanoate + glutamate <-> AKG + beta-alanine  (mitochondria)
   Genes: ABAT
   Evidence: PMID 10447691, 23842, 3113494, 3132542, 4154214, 4719123, 7851425

12. MAR04347, EC 3.5.1.6
   3-ureidopropionate + H+ + H2O -> beta-alanine + CO2 + NH3  (cytosol)
   Genes: UPB1
   Evidence: PMID 10542323, 15638804, 3678231 Closed in the default model.

13. MAR04735, EC 4.2.1.17
   acrylyl-CoA + H2O <-> 3-hydroxypropionyl-CoA  (mitochondria)
   Genes: HADHA and EHHADH and ECHS1
   Evidence: PMID 10671535